Starch and sucrose metabolism in Escherichia coli P0304799 3
Subsystem of AGORA2 Escherichia coli P0304799 3, a genome-scale metabolic model of Escherichia coli P0304799 3, version 2.01. It holds 20 reactions and 15 genes.

1. Amylomaltase (maltotriose), EC 2.4.1.25
   Maltose + maltotriose -> D-glucose + Maltotetraose  (cytosol)
   Genes: ECP03047993_RS22215
   MetaNetX MNXR94163

2. Maltose phosphorylase, EC 2.4.1.8
   Maltose + phosphate <-> beta D-Glucose 1-phosphate + D-glucose  (cytosol)
   Genes: ECP03047993_RS10975 and ECP03047993_RS10975
   MetaNetX MNXR93724

3. alpha,alpha-Trehalose:orthophosphate beta-D-glucosyltransferase, EC 2.4.1.64
   phosphate + Trehalose <-> beta D-Glucose 1-phosphate + D-glucose  (cytosol)
   Genes: ECP03047993_RS10975 and ECP03047993_RS10975
   MetaNetX MNXR93767

4. Amylomaltase (maltotetraose), EC 2.4.1.25
   Maltose + Maltotetraose -> D-glucose + maltopentaose  (cytosol)
   Genes: ECP03047993_RS22215
   MetaNetX MNXR94164

5. Amylomaltase (maltopentaose), EC 2.4.1.25
   Maltose + maltopentaose -> D-glucose + Maltohexaose  (cytosol)
   Genes: ECP03047993_RS22215
   MetaNetX MNXR94165

6. Amylomaltase (maltohexaose), EC 2.4.1.25
   Maltose + Maltohexaose -> D-glucose + maltoheptaose  (cytosol)
   Genes: ECP03047993_RS22215
   MetaNetX MNXR94166

7. Maltodextrin phosphorylase (maltoheptaose), EC 2.4.1.1
   maltoheptaose + phosphate <-> D-Glucose 1-phosphate + Maltohexaose  (cytosol)
   Genes: ECP03047993_RS22220
   MetaNetX MNXR39736

8. Maltodextrin phosphorylase (maltopentaose), EC 2.4.1.1
   maltopentaose + phosphate <-> D-Glucose 1-phosphate + Maltotetraose  (cytosol)
   Genes: ECP03047993_RS22220
   MetaNetX MNXR83380

9. Maltodextrin phosphorylase (maltohexaose), EC 2.4.1.1
   Maltohexaose + phosphate <-> D-Glucose 1-phosphate + maltopentaose  (cytosol)
   Genes: ECP03047993_RS22220
   MetaNetX MNXR39735

10. 1,4-beta-D-Glucan glucohydrolase, reversible, EC 3.2.1.21
   cellobiose + H2O <-> 2 beta D-glucose  (cytosol)
   Genes: ECP03047993_RS15100
   MetaNetX MNXR14507

11. glycogen synthase (ADPGlc), EC 2.4.1.21
   ADP alpha-D-glucoside(2-) -> ADP + Glycogen + H+  (cytosol)
   Genes: ECP03047993_RS22290
   MetaNetX MNXR80378

12. glycogen phosphorylase
   Glycogen + phosphate -> D-Glucose 1-phosphate  (cytosol)
   Genes: ECP03047993_RS22220 or ECP03047993_RS22285
   MetaNetX MNXR93939

13. Alpha-Glucosidase, EC 3.2.1.20
   H2O + Maltose -> 2 D-glucose  (cytosol)
   Genes: ECP03047993_RS05395
   KEGG R00028; MetaNetX MNXR101350

14. maltose-6-phosphate hydrolase, EC 3.2.1.122
   H2O + Maltose 6-phosphate -> D-Glucose 6-phosphate + D-glucose  (cytosol)
   Genes: ECP03047993_RS23775
   MetaNetX MNXR93691

15. alpha,alpha-trehalose-phosphate synthase (UDP-forming), EC 2.4.1.15
   D-Glucose 6-phosphate + UDPglucose -> H+ + alpha,alpha-Trehalose 6-phosphate + UDP  (cytosol)
   Genes: ECP03047993_RS13955
   MetaNetX MNXR69996

16. trehalose-6-phosphate hydrolase, EC 3.2.1.93
   H2O + alpha,alpha-Trehalose 6-phosphate -> D-Glucose 6-phosphate + D-glucose  (cytosol)
   Genes: ECP03047993_RS26870
   MetaNetX MNXR93690

17. trehalose-phosphatase, EC 3.1.3.12
   H2O + alpha,alpha-Trehalose 6-phosphate -> phosphate + Trehalose  (cytosol)
   Genes: ECP03047993_RS13960
   MetaNetX MNXR5121

18. Alpha, Alpha-Trehalase, EC 3.2.1.28
   H2O + Trehalose -> 2 D-glucose  (cytosol)
   Genes: ECP03047993_RS10205 or ECP03047993_RS22780
   KEGG R06103; MetaNetX MNXR95163

19. maltose O-acetyltransferase, EC 2.3.1.79
   Acetyl-CoA + Maltose <-> Acetyl-maltose + CoA  (cytosol)
   Genes: ECP03047993_RS05695
   MetaNetX MNXR3392

20. UDPglucose Pyrophosphohydrolase, EC 3.6.1.45, 3.6.1.8, 3.6.1.9
   H2O + UDPglucose -> D-Glucose 1-phosphate + 2 H+ + UMP  (cytosol)
   Genes: ECP03047993_RS05805
   KEGG R00287; MetaNetX MNXR105070